One subsystem of The Consensus Genome-Scale Metabolic Model of Yeast (hongzhonglu/digital_cell_course), a genome-scale metabolic model of Saccharomyces cerevisiae S288C: 27 reactions and 3 genes.

1. 1D-myo-inositol 1-phosphate transport
   1D-myo-inositol 1-phosphate [endoplasmic reticulum] <=> 1D-myo-inositol 1-phosphate [cytoplasm]
   MetaNetX MNXR101573

2. ADP transport
   ADP [cytoplasm] <=> ADP [endoplasmic reticulum]
   MetaNetX MNXR95484

3. ATP transport
   ATP [cytoplasm] <=> ATP [endoplasmic reticulum]
   MetaNetX MNXR96140

4. CO2 transport
   CO2 [cytoplasm] <=> CO2 [endoplasmic reticulum]
   MetaNetX MNXR96810

5. coenzyme A transport
   CoA [cytoplasm] <=> CoA [endoplasmic reticulum]
   MetaNetX MNXR96815

6. dolichol phosphate transport
   dolichyl phosphate [cytoplasm] <=> dolichyl phosphate [endoplasmic reticulum]

7. ergosta-5,6,22,24,(28)-tetraen-3beta-ol transport
   ergosta-5,7,22,24(28)-tetraen-3beta-ol [cytoplasm] <=> ergosta-5,7,22,24(28)-tetraen-3beta-ol [endoplasmic reticulum]
   MetaNetX MNXR97951

8. ergosterol transport
   ergosterol [endoplasmic reticulum] <=> ergosterol [cytoplasm]
   MetaNetX MNXR97950

9. H+ diffusion
   H+ [cytoplasm] <=> H+ [endoplasmic reticulum]
   MetaNetX MNXR100765

10. hexacosanoyl-CoA transport
   hexacosanoyl-CoA [cytoplasm] <=> hexacosanoyl-CoA [endoplasmic reticulum]
   MetaNetX MNXR124347

11. L-serine transport
   L-serine [cytoplasm] <=> L-serine [endoplasmic reticulum]
   Genes: GAP1
   MetaNetX MNXR104354

12. mannan transport
   mannan [cytoplasm] <=> mannan [endoplasmic reticulum]
   MetaNetX MNXR101396

13. NADP(+) transport
   NADP(+) [cytoplasm] <=> NADP(+) [endoplasmic reticulum]
   MetaNetX MNXR101896

14. NADPH transport
   NADPH [cytoplasm] <=> NADPH [endoplasmic reticulum]
   MetaNetX MNXR101894

15. O2 transport
   oxygen [cytoplasm] <=> oxygen [endoplasmic reticulum]
   MetaNetX MNXR102090

16. palmitoyl-CoA transport
   palmitoyl-CoA [cytoplasm] <=> palmitoyl-CoA [endoplasmic reticulum]
   MetaNetX MNXR103046

17. squalene transport
   squalene [cytoplasm] <=> squalene [endoplasmic reticulum]
   MetaNetX MNXR104530

18. squalene-2,3-epoxide transport
   (S)-2,3-epoxysqualene [endoplasmic reticulum] <=> (S)-2,3-epoxysqualene [cytoplasm]
   MetaNetX MNXR104505

19. tetracosanoyl-CoA transport
   tetracosanoyl-CoA [cytoplasm] <=> tetracosanoyl-CoA [endoplasmic reticulum]
   MetaNetX MNXR137463

20. water diffusion
   H2O [cytoplasm] <=> H2O [endoplasmic reticulum]
   Genes: AQY2 or AQY1
   MetaNetX MNXR98641

21. long-chain base transport
   long-chain base backbone [endoplasmic reticulum] => long-chain base backbone [cytoplasm]
   Note: pseudo-reaction part of the SLIMEr formalism (PR #112); units in mg/gDWh

22. long-chain base phosphate transport
   long-chain base phosphate backbone [endoplasmic reticulum] => long-chain base phosphate backbone [cytoplasm]
   Note: pseudo-reaction part of the SLIMEr formalism (PR #112); units in mg/gDWh

23. acetate transport
   acetate [cytoplasm] <=> acetate [endoplasmic reticulum]
   MetaNetX MNXR95431
   Note: added after Gapfilling (PR #185); rhea:27814; unknown transporter

24. O-phosphoethanolamine transport
   H+ [cytoplasm] + O-phosphoethanolamine [cytoplasm] <=> H+ [endoplasmic reticulum] + O-phosphoethanolamine [endoplasmic reticulum]
   MetaNetX MNXR135002
   Note: added after Gapfilling (PR #185); seed:rxn05716; unknown transporter

25. UMP transport
   UMP [cytoplasm] <=> UMP [endoplasmic reticulum]
   MetaNetX MNXR105127
   Note: added after Gapfilling (PR #185); rhea:27926; unknown transporter

26. glutathione transport
   glutathione [cytoplasm] <=> glutathione [endoplasmic reticulum]
   MetaNetX MNXR100449
   Note: added after Gapfilling (PR #185); seed:rxn08677; unknown transporter

27. UDP-D-glucose transport
   UDP-D-glucose [cytoplasm] <=> UDP-D-glucose [endoplasmic reticulum]
   MetaNetX MNXR105071
   Note: added after Gapfilling (PR #185); seed:rxn09353; unknown transporter

Genes: GAP1, AQY2, AQY1

Subsystem: Transport [c, er]